Ubiquinone and other terpenoid-quinone biosynthesis in Bacteroides finegoldii
Subsystem of 338188.169 (emmamglass/ProbioticsAndWomensHealth), a genome-scale metabolic model of Bacteroides finegoldii. It holds 19 reactions and 19 genes.
The model file names no subsystems; reactions are grouped by the subsystem or pathway that their identifiers have in BiGG, VMH, KEGG or MetaCyc, so a group may be only a fragment of its pathway.
Gene identifiers with a prefix, such as bxy:BXY_44850, appear to be sequence matches in KEGG and can belong to other species.

1. Tyrosine Transaminase, EC 2.6.1.1, 2.6.1.5, 2.6.1.57
   L-Tyrosine + 2-Oxoglutarate <=> L-Glutamate + p-hydroxyphenylpyruvate  (cytosol)
   Genes: bxy:BXY_44850 or tro:trd_A0452 or metf:CFE53_03530 or bcac:CGC64_00870 or boa:Bovatus_00097

2. R05614, EC 2.1.1.64
   2-Octaprenyl-3-methyl-5-hydroxy-6-methoxy-1,4-benzoquinone + S-Adenosyl-L-methionine <=> Ubiquinone-8 + S-Adenosyl-homocysteine + 3 H+  (cytosol)
   Genes: samy:DB32_003931 or wba:UR17_C0001G0511

3. S-Adenosyl-L-Methionine:3-(All-Trans-Octaprenyl)Benzene-1,2-Diol 2-O-Methyltransferase, EC 2.1.1.222
   2-Octaprenyl-6-hydroxyphenol + S-Adenosyl-L-methionine <=> 2-Octaprenyl-6-methoxyphenol + S-Adenosyl-homocysteine + H+  (cytosol)
   Genes: samy:DB32_003931 or wba:UR17_C0001G0511

4. S-Adenosyl-L-Methionine:3-Polyprenylcatechol 1-O-Methyltransferase;, EC 2.1.1.-, 2.1.1.222
   3-Polyprenylcatechol + S-Adenosyl-L-methionine <=> 2-Polyprenyl-6-methoxyphenol + S-Adenosyl-homocysteine + H+  (cytosol)
   Genes: samy:DB32_003931 or wba:UR17_C0001G0511

5. R08781, EC 2.1.1.114, 2.1.1.64
   2-Polyprenyl-3-methyl-5-hydroxy-6-methoxy-1,4-benzoquinone + S-Adenosyl-L-methionine <=> S-Adenosyl-homocysteine + Q  (cytosol)
   Genes: samy:DB32_003931 or wba:UR17_C0001G0511

6. R08774, EC 2.1.1.201
   2-Polyprenyl-6-methoxy-1,4-benzoquinone + S-Adenosyl-L-methionine <=> 2-Polyprenyl-3-methyl-6-methoxy-1,4-benzoquinone + S-Adenosyl-homocysteine + H+  (cytosol)
   Genes: boa:Bovatus_04501

7. S-Adenosyl-L-Methione:Demethylmenaquinone Methyltransferase, EC 2.1.1.163
   2dmmq7 + S-Adenosyl-L-methionine <=> S-Adenosyl-homocysteine + H+ + mql7  (cytosol)
   Genes: boa:Bovatus_04501

8. S-adenosyl-L-methione:demethylmenaquinol methyltransferase, EC 2.1.1.163
   Demethylmenaquinol + S-Adenosyl-L-methionine <=> S-Adenosyl-homocysteine + H+ + Menaquinol  (cytosol)
   Genes: boa:Bovatus_04501

9. Nadh:Menaquinone Oxidoreductase, EC 1.6.5.2
   mql7 + NADH + H+ <=> Menaquinol + NAD  (cytosol)
   Genes: bbp:BBPR_1114 or bcz:BCE33L3128

10. Menf, EC 5.4.4.2, 5.4.99.6
   Chorismate <=> Isochorismate  (cytosol)
   Genes: bxy:BXY_40120

11. Sephchc Synthase, EC 2.2.1.9
   2-Oxoglutarate + H+ + Isochorismate => 2-Succinyl-5-enolpyruvyl-6-hydroxy-3-cyclohexene-1-carboxylate + CO2  (cytosol)
   Genes: boa:Bovatus_04934

12. 4-Hydroxybenzoyl-CoA hydrolase, EC 3.1.2.23
   4-Hydroxybenzoyl-CoA + H2O => 4-Hydroxybenzoate + CoA + H+  (cytosol)
   Genes: vap:Vapar_1512 or maq:Maqu_1703

13. rxn03397_c, EC 2.1.1.201
   2-Octaprenyl-6-methoxy-1,4-benzoquinone + S-Adenosyl-L-methionine => 2-Octaprenyl-3-methyl-6-methoxy-1,4-benzoquinone + S-Adenosyl-homocysteine + H+  (cytosol)
   Genes: boa:Bovatus_04501

14. (1R,6R)-6-hydroxy-2-succinylcyclohexa-2,4-diene-1-carboxylate hydrolyase (2-succinylbenzoate-forming), EC 4.2.1.113
   SHCHC => H2O + Succinylbenzoate  (cytosol)
   Genes: pfus:ADJ77_01170

15. O-Succinylbenzoate:CoA ligase (AMP-forming), EC 6.2.1.26
   Succinylbenzoate + ATP + CoA => Succinylbenzoyl-CoA + PPi + AMP + H+  (cytosol)
   Genes: bcac:CGC64_09510

16. Naphthoate Synthase, EC 4.1.3.36
   H+ + Succinylbenzoyl-CoA <=> 1,4-Dihydroxy-2-naphthoyl-CoA + H2O  (cytosol)
   Genes: bxy:BXY_40140

17. 1,4-dihydroxy-2-naphthoyl-CoA hydrolase, EC 3.1.2.28
   H2O + 1,4-Dihydroxy-2-naphthoyl-CoA => 1-4-Dihydroxy-2-naphthoate + CoA + H+  (cytosol)
   Genes: pet:PEIBARAKI_6760

18. rxn04673, EC 2.5.1.-
   Phytyl diphosphate + 1-4-Dihydroxy-2-naphthoate => Demethylphylloquinone + CO2 + PPi + 2 H+  (cytosol)
   Genes: boa:Bovatus_01956

19. rxn04674, EC 2.1.1.163
   Demethylphylloquinone + S-Adenosyl-L-methionine => Vitamin K1 + S-Adenosyl-homocysteine + H+  (cytosol)
   Genes: boa:Bovatus_04501